Limonene and pinene degradation in Francisella tularensis subsp. novicida PA10-7858
Subsystem of 1386968.3 (emmamglass/Bacterial_Pathogens_GENRE_Database), a genome-scale metabolic model of Francisella tularensis subsp. novicida PA10-7858. It holds 5 reactions and 3 genes.
The model file names no subsystems; reactions are grouped by the subsystem or pathway that their identifiers have in BiGG, VMH, KEGG or MetaCyc, so a group may be only a fragment of its pathway.
The model names genes by KEGG entries, such as ftn:FTN_0963. These are probably homologs, not this organism's own genes.

reaction | equation | compartment | EC | gene rule | PMID
Aldehyde:NAD+ oxidoreductase | Perillaldehyde + H2O + NAD <-> Perillic acid + NADH + 2 H+ | cytosol | 1.2.1.3 | ftn:FTN_0963 or sld:T261_0279 | -
4-isopropenyl-7-methyloxepan-2-one lactonohydrolase | (4S,7R)-4-Isopropenyl-7-methyl-2-oxo-oxepanone + H2O -> (3S)-6-Hydroxy-3-isopropenyl-heptanoate + H+ | cytosol | 3.1.1.83 | kphy:AOZ06_24390 | -
Monoterpene Epsilon-Lactone Hydrolase | (3S,6S)-6-Isopropenyl-3-methyl-2-oxo-oxepanone -> (5S)-6-Hydroxy-5-isopropenyl-2-methylhexanoate | cytosol | 3.1.1.83 | kphy:AOZ06_24390 | -
Monoterpene Epsilon-Lactone Hydrolase | (4R,7R)-4-Isopropenyl-7-methyl-2-oxo-oxepanone -> (3R)-6-Hydroxy-3-isopropenyl-heptanoate | cytosol | 3.1.1.83 | kphy:AOZ06_24390 | -
Isopropenylmethyloxepan-2-One Lactonohydrolase | (3S,6R)-6-Isopropenyl-3-methyl-2-oxo-oxepanone -> (5R)-6-Hydroxy-5-isopropenyl-2-methylhexanoate | cytosol | 3.1.1.83 | kphy:AOZ06_24390 | -